Gut microbiome atlas model msp_0134: genome-scale metabolic model of Megamonas funiformis == rupellensis (metagenomic species pangenome msp_0134)
An automatically built model of a metagenomic species pangenome from the Human Gut Microbiome Atlas. It has no gene rules.

The model has 1883 reactions, 1744 metabolites and 0 genes. Metabolites by compartment: cytosol 1586, boundary 157, extracellularC 1.
The model file names no subsystems; reactions are grouped by the subsystem or pathway that their identifiers have in BiGG, VMH, KEGG or MetaCyc, so a group may be only a fragment of its pathway.

Subsystems (reactions, genes):
- Reactions with no subsystem: 565, 0
- Transport: 168, 0
- Exchange and demand reactions: 147, 0
- Purine metabolism: 76, 0
- Pyrimidine metabolism: 58, 0
- Porphyrin and chlorophyll metabolism: 44, 0
- Fatty acid biosynthesis: 41, 0
- Galactose metabolism: 29, 0
- Cysteine and methionine metabolism: 28, 0
- Glycine, serine and threonine metabolism: 27, 0
- Amino sugar and nucleotide sugar metabolism: 24, 0
- Arginine and proline metabolism: 23, 0
- Fructose and mannose metabolism: 23, 0
- Glycolysis / Gluconeogenesis: 22, 0
- Nicotinate and nicotinamide metabolism: 21, 0
- Pentose and glucuronate interconversions: 20, 0
- Starch and sucrose metabolism: 19, 0
- Pentose phosphate pathway: 19, 0
- Phenylalanine, tyrosine and tryptophan biosynthesis: 18, 0
- Alanine, aspartate and glutamate metabolism: 17, 0
- Glycerophospholipid metabolism: 17, 0
- Terpenoid backbone biosynthesis: 17, 0
- Aminoacyl-tRNA biosynthesis: 17, 0
- Glycerolipid metabolism: 16, 0
- Ubiquinone and other terpenoid-quinone biosynthesis: 15, 0
- Lysine biosynthesis: 14, 0
- Pantothenate and CoA biosynthesis: 13, 0
- Valine, leucine and isoleucine biosynthesis: 13, 0
- Lipopolysaccharide biosynthesis: 13, 0
- Folate biosynthesis: 12, 0
- One carbon pool by folate: 12, 0
- Glyoxylate and dicarboxylate metabolism: 11, 0
- Drug metabolism - other enzymes: 11, 0
- Riboflavin metabolism: 10, 0
- Pyruvate metabolism: 10, 0
- Citrate cycle (TCA cycle): 9, 0
- Thiamine metabolism: 9, 0
- Histidine metabolism: 9, 0
- Nitrogen metabolism: 8, 0
- Vitamin B6 metabolism: 8, 0
- Cyanoamino acid metabolism: 8, 0
- Inositol phosphate metabolism: 8, 0
- Peptidoglycan biosynthesis: 8, 0
- Methane metabolism: 7, 0
- Phenylalanine metabolism: 7, 0
- Streptomycin biosynthesis: 7, 0
- Propanoate metabolism: 7, 0
- Valine, leucine and isoleucine degradation: 7, 0
- Fatty Acid Degradation: 6, 0
- Sulfur metabolism: 6, 0
- Biotin metabolism: 6, 0
- Polyketide sugar unit biosynthesis: 6, 0
- Lysine degradation: 5, 0
- Glutathione metabolism: 5, 0
- Butanoate metabolism: 5, 0
- Aminobenzoate degradation: 5, 0
- Benzoate degradation: 5, 0
- Ascorbate and aldarate metabolism: 5, 0
- Selenocompound metabolism: 5, 0
- D-Glutamine and D-glutamate metabolism: 4, 0
- Phosphonate and phosphinate metabolism: 4, 0
- Tyrosine metabolism: 4, 0
- Phenylpropanoid biosynthesis: 4, 0
- Retinol metabolism: 4, 0
- Primary bile acid biosynthesis: 4, 0
- Steroid hormone biosynthesis: 4, 0
- Ether lipid metabolism: 4, 0
- D-Alanine metabolism: 3, 0
- Synthesis and degradation of ketone bodies: 3, 0
- beta-Alanine metabolism: 3, 0
- Caprolactam degradation: 3, 0
- Sphingolipid metabolism: 3, 0
- D-Arginine and D-ornithine metabolism: 3, 0
- Styrene degradation: 3, 0
- Chloroalkane and chloroalkene degradation: 3, 0
- alpha-Linolenic acid metabolism: 3, 0
- Nitrotoluene degradation: 3, 0
- Carbon fixation in photosynthetic organisms: 2, 0
- Fatty acid elongation: 2, 0
- L-idonate degradation: 2, 0
- Tryptophan metabolism: 2, 0
- enterobacterial common antigen biosynthesis: 2, 0
- Butirosin and neomycin biosynthesis: 2, 0
- Naphthalene degradation: 2, 0
- adenosylcobalamin biosynthesis II (aerobic): 2, 0
- Glycosphingolipid biosynthesis - ganglio series: 2, 0
- Lipoic acid metabolism: 2, 0
- (aminomethyl)phosphonate degradation: 1, 0
- pyruvate fermentation to acetate and lactate I: 1, 0
- Taurine and hypotaurine metabolism: 1, 0
- Carbon fixation pathways in prokaryotes: 1, 0
- superpathway of chorismate metabolism: 1, 0
- S-methyl-5-thio-alpha-D-ribose 1-phosphate degradation II: 1, 0
- pentose phosphate pathway (oxidative branch) I: 1, 0
- glycerol degradation V: 1, 0
- superpathway of (Kdo)2-lipid A biosynthesis: 1, 0
- succinoglycan biosynthesis: 1, 0
- D-arabinose degradation II: 1, 0
- 4-hydroxyphenylacetate degradation: 1, 0
- sedoheptulose bisphosphate bypass: 1, 0
- L-lysine biosynthesis I: 1, 0
- C5-Branched dibasic acid metabolism: 1, 0
- Monoterpenoid biosynthesis: 1, 0
- glycocholate metabolism (bacteria): 1, 0
- phenylmercury acetate degradation: 1, 0
- methylglyoxal degradation VI: 1, 0
- superpathway of seleno-compound metabolism: 1, 0
- lactose degradation II: 1, 0
- galactitol degradation: 1, 0
- poly(ribitol phosphate) wall teichoic acid biosynthesis I (B. subtilis): 1, 0
- Xylene degradation: 1, 0
- Biosynthesis of ansamycins: 1, 0
- Metabolism of xenobiotics by cytochrome P450: 1, 0
- colanic acid building blocks biosynthesis: 1, 0
- glycine betaine biosynthesis IV (from glycine): 1, 0
- long-chain fatty acid activation: 1, 0
- N-Glycan biosynthesis: 1, 0
- S-adenosyl-L-methionine cycle I: 1, 0
- Penicillin and cephalosporin biosynthesis: 1, 0
- UREA CYCLE: 1, 0
- vancomycin resistance I: 1, 0
- polymyxin resistance: 1, 0
- Biosynthesis of unsaturated fatty acids: 1, 0
- superpathway of cytosolic glycolysis (plants), pyruvate dehydrogenase and TCA cycle: 1, 0
- superpathway of fatty acid biosynthesis II (plant): 1, 0
- palmitate biosynthesis I (animals and fungi): 1, 0
- superpathway of branched chain amino acid biosynthesis: 1, 0
- superpathway of methylglyoxal degradation: 1, 0
- superpathway of fatty acid biosynthesis initiation (E. coli): 1, 0
- spermine and spermidine degradation I: 1, 0
- superpathway of phospholipid biosynthesis I (bacteria): 1, 0
- Drug metabolism - cytochrome P450: 1, 0
- sulfide oxidation III (persulfide dioxygenase): 1, 0
- ketogluconate metabolism: 1, 0
- Limonene and pinene degradation: 1, 0
- ATP biosynthesis: 1, 0
- L-leucine degradation I: 1, 0

Biomass reaction Biomass_Bacteria: 54.613 H2O + 59.98 ATP + 0.001787 NAD + 4.5e-05 NADH + 0.000335 NADPH + 0.000112 NADP + 0.000168 CoA + 0.01128 NH3 + 0.000223 FAD + 0.000223 Pyridoxal phosphate + 0.000223 S-Adenosyl-L-methionine + 0.000279 Acetyl-CoA + 0.2557 L-Glutamate + 0.000223 Heme + 0.003008 Mn2+ + 0.5953 Glycine + 0.003008 Zn2+ + 0.4991 L-Alanine + 0.2091 GTP + 0.3334 L-Lysine + 0.2342 L-Aspartate + 0.000223 GSH + 0.00376 Sulfate + 0.2874 L-Arginine + 0.1298 CTP + 0.2557 L-Glutamine + 0.2097 L-Serine + 0.000223 TPP + 0.003008 Cu2+ + 0.1493 L-Methionine + 0.1401 UTP + 0.004512 Ca2+ + 0.05523 L-Tryptophan + 0.18 L-Phenylalanine + 0.134 L-Tyrosine + 3.1e-05 Malonyl-CoA + 9.8e-05 Succinyl-CoA + 0.08899 L-Cysteine + 0.000223 Tetrahydrofolate + 0.004512 Cl- + 0.4378 L-Leucine + 0.02481 dATP + 0.03327 Putrescine + 0.0921 L-Histidine + 0.000223 5-10-Methylenetetrahydrofolate + 0.2148 L-Proline + 0.2342 L-Asparagine + 0.003008 Co2+ + 0.4119 L-Valine + 0.2465 L-Threonine + 0.000223 10-Formyltetrahydrofolate + 0.000223 Chorismate + 0.000223 Riboflavin + 0.02561 dGTP + 0.007519 Mg + 0.006744 Spermidine + 0.2823 L-Isoleucine + 0.000223 5-Methyltetrahydrofolate + 0.02561 dCTP + 0.02481 TTP + 0.000223 Siroheme + 5.5e-05 Bactoprenyl diphosphate + 0.006767 Fe2+ + 0.006767 fe3 + 0.001345 two linked disacharide tripeptide murein units (uncrosslinked, middle of chain) + 0.000605 two disacharide linked murein units, tripeptide crosslinked tetrapeptide (A2pm->D-ala) (middle of chain) + 0.005381 two linked disacharide tetrapeptide murein units (uncrosslinked, middle of chain) + 0.005448 two disacharide linked murein units, tetrapeptide corsslinked tetrapeptide (A2pm->D-ala) (middle of chain) + 0.000673 three disacharide linked murein units (tetrapeptide crosslinked tetrapeptide (A2pm->D-ala) & tetrapeptide corsslinked tetrapeptide (A2pm->D-ala)) (middle of chain) => 59.81 ADP + 58.8062 Phosphate + 0.7498 PPi + 59.81 H+ + Biomass